One subsystem of AGORA2 Staphylococcus aureus A8117, a genome-scale metabolic model of Staphylococcus aureus A8117, version 2.01: 3 reactions and 8 genes.

1. Superoxide Dismutase, EC 1.15.1.1
   2 H+ + 2 superoxide → Hydrogen peroxide + O2  (cytosol)
   Genes: (SGAG_RS06330 or SGAG_RS12585) or (SGAG_RS06330 or SGAG_RS12585)

2. hydrogen peroxide reductase (thioredoxin), EC 1.11.1.7
   Hydrogen peroxide + Reduced thioredoxin → 2 H2O + Oxidized thioredoxin  (cytosol)
   Genes: SGAG_RS11690 or SGAG_RS15325 or SGAG_RS13755 or SGAG_RS13980 or SGAG_RS13955

3. Hydrogen-Peroxide:Hydrogen-Peroxide Oxidoreductase Ec:1.11.1.6
   2 Hydrogen peroxide → 2 H2O + O2  (cytosol)
   Genes: SGAG_RS05245

Subsystem: ROS detoxification